One subsystem of AGORA2 Streptococcus agalactiae MRI Z1 211, a genome-scale metabolic model of Streptococcus agalactiae MRI Z1 211, version 2.01: 4 reactions and 8 genes.

reaction | equation | compartment | EC | gene rule | PMID
Adenine Phosphoribosyltransferase | Adenine + 5-Phospho-alpha-D-ribose 1-diphosphate -> AMP + Diphosphate | cytosol | 2.4.2.7, 2.4.2.8 | SAG0159_RS120545 or QOR44_RS06015 | -
Guanine Phosphoribosyltransferase | Guanine + 5-Phospho-alpha-D-ribose 1-diphosphate -> GMP + Diphosphate | cytosol | 2.4.2.22, 2.4.2.7, 2.4.2.8 | SAG0159_RS120720 or hpt | -
Hypoxanthine Phosphoribosyltransferase (Hypoxanthine) | Hypoxanthine + 5-Phospho-alpha-D-ribose 1-diphosphate -> IMP + Diphosphate | cytosol | 2.4.2.8 | SAG0159_RS120720 or hpt | -
uracil phosphoribosyltransferase | 5-Phospho-alpha-D-ribose 1-diphosphate + uracil -> Diphosphate + UMP | cytosol | 2.4.2.9 | (upp or SAG0159_RS112670 or QOR44_RS02145 or SAG0159_RS111685) and SAG0159_RS111685 | -

Genes: SAG0159_RS120545, QOR44_RS06015, SAG0159_RS120720, hpt, upp, SAG0159_RS112670, QOR44_RS02145, SAG0159_RS111685

Subsystem: Nucleotide salvage pathway